A KEGG organism pathway
Organism: Campylobacter jejuni subsp. jejuni MTVDSCj20 (Prokaryotes > Bacteria > Campylobacterota > Campylobacter)
Projected from a reference pathway through KEGG orthologs, so not all of it need apply to this organism.

## Genes
* MTVDSCj20_1154: membrane bound O-acyl transferase, MBOAT family [K19294]
* cysE (MTVDSCj20_0772): serine O-acetyltransferase [K00640; EC 2.3.1.30]

The pathway described above: Exopolysaccharide biosynthesis - Campylobacter jejuni subsp. jejuni MTVDSCj20
KEGG pathway cjv00543
Class: Metabolism > Glycan biosynthesis and metabolism
